Glycerolipid metabolism - Bacillus sp. H15-1
KEGG pathway bach00561
Organism: Bacillus sp. H15-1 (Prokaryotes > Bacteria > Bacilli > Bacillus)
Genes are placed on KEGG's reference pathway by orthology. The organism may not use every step.
Only part of this genome's gene assignments is listed here.
Class: Metabolism > Lipid metabolism

Reactions
* 1,2-Diacyl-sn-glycerol => Phosphatidate. ATP + 1,2-Diacyl-sn-glycerol <=> ADP + Phosphatidate (R02240, EC 2.7.1.107). Catalysed by diacylglycerol kinase (ATP): BSZ43_03755.
* Acyl-[acyl-carrier protein] => Acyl phosphate. Acyl-[acyl-carrier protein] + Orthophosphate <=> Acyl phosphate + Acyl-carrier protein (R12240, EC 2.3.1.274). Catalysed by phosphate acyltransferase: BSZ43_08850.
